Monoterpenoid biosynthesis in an organism or community that the file does not name
Subsystem of 1496.3081.PATRIC.KEGGprot.bhi (csbl/cdifficile_diet_interactions), a genome-scale metabolic model of an organism or community that the file does not name. It holds 4 reactions and 1 gene.
The model file names no subsystems; reactions are grouped by the subsystem or pathway that their identifiers have in BiGG, VMH, KEGG or MetaCyc, so a group may be only a fragment of its pathway.

reaction | equation | compartment | EC | gene rule | PMID
rxn01786_c: (-)-Limonene,NADPH:oxygen oxidoreductase (6-hydroxylating) | Limonene + NADPH + O2 + H+ => (-)-trans-Carveol + H2O + NADP | cytosol | 1.14.13.48 | ag:AAC25032 | -
rxn19263_c: Carveol Dehydrogenase | NADP + (-)-trans-Carveol <=> Carvol + NADPH + H+ | cytosol | 1.1.1.243 | ag:AAC25032 | -
rxn01788_c: (-)-Limonene,NADPH:oxygen oxidoreductase (7-hydroxylating) | NADPH + O2 + H+ + Limonene => Perillyl alcohol + H2O + NADP | cytosol | 1.14.13.49 | ag:AAC25032 | -
rxn01467_c: Geranyl-Diphosphate Diphosphate-Lyase [Cyclizing, (-)-Endo-Fenchol-Forming] | H2O + Geranyldiphosphate <=> Fenchyl alcohol + PPi + H+ | cytosol | 4.2.3.10 | - | -